A KEGG organism pathway
Organism: Mycoplasma capricolum subsp. capripneumoniae ILRI181 (Prokaryotes > Bacteria > Mycoplasmatota > Mycoplasma)
Derived from the reference map by orthology, which does not show that the pathway is active here.

[Reaction sequence 1 (genes listed for only part of it)]
Step 1: CO2 + D-Ribulose 1,5-bisphosphate => 3-Phospho-D-glycerate. Reaction R00024. No gene is listed for this step.
Step 2: 3-Phospho-D-glycerate => 3-Phospho-D-glyceroyl phosphate. ATP + 3-Phospho-D-glycerate <=> ADP + 3-Phospho-D-glyceroyl phosphate (R01512, EC 2.7.2.3). Catalysed by phosphoglycerate kinase: pgk (MCCPILRI181_00742).
Step 3: 3-Phospho-D-glyceroyl phosphate => D-Glyceraldehyde 3-phosphate. D-Glyceraldehyde 3-phosphate + Orthophosphate + NAD+ <=> 3-Phospho-D-glyceroyl phosphate + NADH + H+ (R01061, EC 1.2.1.12). Catalysed by glyceraldehyde 3-phosphate dehydrogenase (phosphorylating): gap (MCCPILRI181_00743).
Step 4: D-Glyceraldehyde 3-phosphate <=> Glycerone phosphate (R01015, EC 5.3.1.1). Catalysed by triosephosphate isomerase (TIM): tpiA (MCCPILRI181_00879).
Step 5: D-Glyceraldehyde 3-phosphate + Glycerone phosphate => D-Fructose 1,6-bisphosphate. D-Fructose 1,6-bisphosphate <=> Glycerone phosphate + D-Glyceraldehyde 3-phosphate (R01068, EC 4.1.2.13). Catalysed by fructose-bisphosphate aldolase, class II: fba (MCCPILRI181_00158).
Step 6: D-Fructose 1,6-bisphosphate => D-Fructose 6-phosphate. Reaction R00762. No gene is listed for this step.
Step 7: D-Fructose 6-phosphate + D-Glyceraldehyde 3-phosphate <=> D-Erythrose 4-phosphate + D-Xylulose 5-phosphate (R01067, EC 2.2.1.1). Catalysed by transketolase: tkt (MCCPILRI181_00698).
Step 8: D-Erythrose 4-phosphate + Glycerone phosphate => Sedoheptulose 1,7-bisphosphate. Sedoheptulose 1,7-bisphosphate <=> Glycerone phosphate + D-Erythrose 4-phosphate (R01829, EC 4.1.2.13). Catalysed by fructose-bisphosphate aldolase, class II: fba.
Step 9: From the product of step 7: D-Erythrose 4-phosphate + D-Fructose 6-phosphate => Sedoheptulose 7-phosphate + D-Glyceraldehyde 3-phosphate. Reaction R08575. No gene is listed for this step.
Step 10: From the product of step 8: Sedoheptulose 1,7-bisphosphate => Sedoheptulose 7-phosphate. Reaction R01845. No gene is listed for this step.
Step 11: Sedoheptulose 7-phosphate + D-Glyceraldehyde 3-phosphate <=> D-Ribose 5-phosphate + D-Xylulose 5-phosphate (R01641, EC 2.2.1.1). Catalysed by transketolase: tkt.
Step 12: D-Ribose 5-phosphate <=> D-Ribulose 5-phosphate (R01056, EC 5.3.1.6). Catalysed by ribose 5-phosphate isomerase B: rpiB (MCCPILRI181_00091).
Step 13: From the product of step 11: D-Xylulose 5-phosphate => D-Ribulose 5-phosphate. D-Ribulose 5-phosphate <=> D-Xylulose 5-phosphate (R01529, EC 5.1.3.1). Catalysed by ribulose-phosphate 3-epimerase: rpe_2 (MCCPILRI181_00674), rpe_1 (MCCPILRI181_00322).
Step 14: D-Ribulose 5-phosphate => D-Ribulose 1,5-bisphosphate. Reaction R01523. No gene is listed for this step.

The pathway described above: Carbon fixation in photosynthetic organisms - Mycoplasma capricolum subsp. capripneumoniae ILRI181
KEGG pathway mcar00710
Class: Metabolism > Energy metabolism
